iSG676_ce (TrinhLab/ctherm-gem): Reactions with no subsystem (part 1 of 2)
Organism: an organism or community that the file does not name
162 reactions and 189 genes.

- N-Acetyl-alpha-D-glucosamine 1-phosphate + H+ + UTP -> Diphosphate + UDP-N-acetyl-D-glucosamine in the cytosol. UTP:N-acetyl-alpha-D-glucosamine-1-phosphate uridylyltransferase, encoded by glmU.
- 24 CDP-glycerol + 3-D-Diglucosyl-1,2-diacylglycerol + 24 UDP-N-acetyl-D-glucosamine -> N-Acetyl-glucosamino-lipoteichoic acid + 24 CMP + 48 H+ + 24 UDP in the cytosol. Glucosamino-lipoteichoic acid synthesis, encoded by CLO1313_RS10430 or CLO1313_RS10995.
- 0.00748744 3-D-Glucosyl-1,2-diacylglycerol + 0.000534152 N-Acetyl-glucosamino-lipoteichoic acid + 0.00205788 Alanyl-glycerol teichoic acid + 0.237769 L-Alanine + 0.00158917 Alanyl-lipoteichoic acid + 0.0116338 AMP + 0.137319 L-Arginine + 0.215131 L-Asparagine + 0.221707 L-Aspartate + 59.8313 ATP + 0.00430976 Calcium + 0.000647759 CDP + 0.000398621 Cardiolipin + 0.00255649 CMP + 0.0239915 CTP + 0.0373851 L-Cysteine + 0.0151826 DATP + 0.00836405 DCTP + 0.00965328 3-D-Diglucosyl-1,2-diacylglycerol + 0.00836405 DGTP + 0.0151826 DTTP + 0.00463364 Fe3+ + 0.000492297 GDP + 0.089168 L-Glutamine + 0.24295 L-Glutamate + 0.000597932 Glucosyl-lipoteichoic acid + 0.258278 Glycine + 0.00315542 Glycerol teichoic acid + 0.00158751 Glucosyl-glycerol teichoic acid + 0.00131711 GMP + 0.0235935 GTP + 59.8313 H2O + 0.0506301 L-Histidine + 0.269338 L-Isoleucine + 0.949831 K+ + 0.283387 L-Leucine + 0.00128356 Lipoteichoic acid + 0.255029 L-Lysine + 0.00190009 Lysyl-phosphotidylglycerol + 0.0808474 L-Methionine + 0.136837 Mg2+ + 0.00272424 Minor teichoic acid + 0.0403554 NAD+ + 0.0233193 NADP+ + 0.000522526 NADPH + 0.0889985 Peptidoglycan subunit + 0.04915 Phosphatidylethanolamine + 0.0154466 Phosphatidylglycerol(1-) + 0.143001 L-Phenylalanine + 0.158842 L-Proline + 0.219245 L-Serine + 0.00579994 3-D-Triglucosyl-1,2-diacylglycerol + 0.208263 L-Threonine + 0.0495062 L-Tryptophan + 0.149457 L-Tyrosine + 0.0353912 UTP + 0.244798 L-Valine -> 59.8313 ADP + 59.8313 H+ + 59.8313 Phosphate + 0.16168 Diphosphate in the cytosol. C. therm biomass objective function for cellulose grown cultures (20% DCW corresponds to cellulase), encoded by CLO1313_RS07070 or CLO1313_RS14510 or CLO1313_RS03210 or CLO1313_RS09150 or CLO1313_RS09045 or CLO1313_RS02665 or CLO1313_RS11155 or CLO1313_RS09915 or CLO1313_RS11090 or CLO1313_RS08010 or CLO1313_RS15440 or CLO1313_RS08090 or CLO1313_RS07205 or CLO1313_RS04370 or CLO1313_RS13955 or CLO1313_RS07470 or CLO1313_RS02020 or CLO1313_RS07515 or CLO1313_RS03220 or CLO1313_RS09910 or CLO1313_RS02025 or CLO1313_RS08560 or CLO1313_RS08595 or CLO1313_RS09145 or CLO1313_RS10235 or CLO1313_RS12825 or CLO1313_RS09890 or CLO1313_RS04360 or CLO1313_RS13380 or CLO1313_RS09185 or CLO1313_RS02085 or CLO1313_RS08380 or CLO1313_RS08095 or CLO1313_RS07080 or CLO1313_RS01785 or (CLO1313_RS00705 or CLO1313_RS00915 or CLO1313_RS01780 or CLO1313_RS01785 or CLO1313_RS02010 or CLO1313_RS02020 or CLO1313_RS02025 or CLO1313_RS02120 or CLO1313_RS02200 or CLO1313_RS02665 or CLO1313_RS03545 or CLO1313_RS06605 or CLO1313_RS06630 or CLO1313_RS07205 or CLO1313_RS07895 or CLO1313_RS08010 or CLO1313_RS08015 or CLO1313_RS08095 or CLO1313_RS09035 or CLO1313_RS09045 or CLO1313_RS09190 or CLO1313_RS09635 or CLO1313_RS09890 or CLO1313_RS09905 or CLO1313_RS09910 or CLO1313_RS09925 or CLO1313_RS10065 or CLO1313_RS10750 or CLO1313_RS11010 or CLO1313_RS11085 or CLO1313_RS11090 or CLO1313_RS11155 or CLO1313_RS11345 or CLO1313_RS12460 or CLO1313_RS12825 or CLO1313_RS13020 or CLO1313_RS13665 or CLO1313_RS14110 or CLO1313_RS14190 or CLO1313_RS14195 or CLO1313_RS14250 or CLO1313_RS14345 or CLO1313_RS14960).
- 0.00749443 3-D-Glucosyl-1,2-diacylglycerol + 0.000534652 N-Acetyl-glucosamino-lipoteichoic acid + 0.0020598 Alanyl-glycerol teichoic acid + 0.226982 L-Alanine + 0.00159065 Alanyl-lipoteichoic acid + 0.0116446 AMP + 0.152834 L-Arginine + 0.193377 L-Asparagine + 0.203566 L-Aspartate + 59.8313 ATP + 0.00431379 Calcium + 0.000648365 CDP + 0.000398994 Cardiolipin + 0.00255888 CMP + 0.0240139 CTP + 0.041074 L-Cysteine + 0.0151968 DATP + 0.00837187 DCTP + 0.0096623 3-D-Diglucosyl-1,2-diacylglycerol + 0.00837187 DGTP + 0.0151968 DTTP + 0.00463797 Fe3+ + 0.000492757 GDP + 0.0907475 L-Glutamine + 0.267038 L-Glutamate + 0.00059849 Glucosyl-lipoteichoic acid + 0.23869 Glycine + 0.00315837 Glycerol teichoic acid + 0.00158899 Glucosyl-glycerol teichoic acid + 0.00131834 GMP + 0.0236155 GTP + 59.8313 H2O + 0.0505986 L-Histidine + 0.297231 L-Isoleucine + 0.950719 K+ + 0.304048 L-Leucine + 0.00128476 Lipoteichoic acid + 0.283396 L-Lysine + 0.00190187 Lysyl-phosphotidylglycerol + 0.0880418 L-Methionine + 0.136965 Mg2+ + 0.00272679 Minor teichoic acid + 0.0403931 NAD+ + 0.0233411 NADP+ + 0.000523014 NADPH + 0.0890817 Peptidoglycan subunit + 0.0491959 Phosphatidylethanolamine + 0.015461 Phosphatidylglycerol(1-) + 0.149325 L-Phenylalanine + 0.1239 L-Proline + 0.214473 L-Serine + 0.00580536 3-D-Triglucosyl-1,2-diacylglycerol + 0.181494 L-Threonine + 0.0331727 L-Tryptophan + 0.149596 L-Tyrosine + 0.0354243 UTP + 0.251075 L-Valine -> 59.8313 ADP + 59.8313 H+ + 59.8313 Phosphate + 0.161831 Diphosphate in the cytosol. C. therm biomass objective function for cellobiose grown cultures  (2% DCW corresponds to cellulase), encoded by CLO1313_RS07070 or CLO1313_RS14510 or CLO1313_RS03210 or CLO1313_RS09150 or CLO1313_RS09045 or CLO1313_RS02665 or CLO1313_RS11155 or CLO1313_RS09915 or CLO1313_RS11090 or CLO1313_RS08010 or CLO1313_RS15440 or CLO1313_RS08090 or CLO1313_RS07205 or CLO1313_RS04370 or CLO1313_RS13955 or CLO1313_RS07470 or CLO1313_RS02020 or CLO1313_RS07515 or CLO1313_RS03220 or CLO1313_RS09910 or CLO1313_RS02025 or CLO1313_RS08560 or CLO1313_RS08595 or CLO1313_RS09145 or CLO1313_RS10235 or CLO1313_RS12825 or CLO1313_RS09890 or CLO1313_RS04360 or CLO1313_RS13380 or CLO1313_RS09185 or CLO1313_RS02085 or CLO1313_RS08380 or CLO1313_RS08095 or CLO1313_RS07080 or CLO1313_RS01785 or (CLO1313_RS00705 or CLO1313_RS00915 or CLO1313_RS01780 or CLO1313_RS01785 or CLO1313_RS02010 or CLO1313_RS02020 or CLO1313_RS02025 or CLO1313_RS02120 or CLO1313_RS02200 or CLO1313_RS02665 or CLO1313_RS03545 or CLO1313_RS06605 or CLO1313_RS06630 or CLO1313_RS07205 or CLO1313_RS07895 or CLO1313_RS08010 or CLO1313_RS08015 or CLO1313_RS08095 or CLO1313_RS09035 or CLO1313_RS09045 or CLO1313_RS09190 or CLO1313_RS09635 or CLO1313_RS09890 or CLO1313_RS09905 or CLO1313_RS09910 or CLO1313_RS09925 or CLO1313_RS10065 or CLO1313_RS10750 or CLO1313_RS11010 or CLO1313_RS11085 or CLO1313_RS11090 or CLO1313_RS11155 or CLO1313_RS11345 or CLO1313_RS12460 or CLO1313_RS12825 or CLO1313_RS13020 or CLO1313_RS13665 or CLO1313_RS14110 or CLO1313_RS14190 or CLO1313_RS14195 or CLO1313_RS14250 or CLO1313_RS14345 or CLO1313_RS14960). Closed in the default model.
- 0.00749521 3-D-Glucosyl-1,2-diacylglycerol + 0.000534707 N-Acetyl-glucosamino-lipoteichoic acid + 0.00206002 Alanyl-glycerol teichoic acid + 0.225782 L-Alanine + 0.00159082 Alanyl-lipoteichoic acid + 0.0116458 AMP + 0.15456 L-Arginine + 0.190957 L-Asparagine + 0.201548 L-Aspartate + 32.5646 ATP + 0.00431423 Calcium + 0.000648432 CDP + 0.000399035 Cardiolipin + 0.00255914 CMP + 0.0240164 CTP + 0.0414843 L-Cysteine + 0.0151983 DATP + 0.00837274 DCTP + 0.0096633 3-D-Diglucosyl-1,2-diacylglycerol + 0.00837274 DGTP + 0.0151983 DTTP + 0.00463845 Fe3+ + 0.000492808 GDP + 0.0909232 L-Glutamine + 0.269717 L-Glutamate + 0.000598553 Glucosyl-lipoteichoic acid + 0.236511 Glycine + 0.0031587 Glycerol teichoic acid + 0.00158916 Glucosyl-glycerol teichoic acid + 0.00131848 GMP + 0.023618 GTP + 32.5218 H2O + 0.0505951 L-Histidine + 0.300333 L-Isoleucine + 0.950817 K+ + 0.306346 L-Leucine + 0.00128489 Lipoteichoic acid + 0.286551 L-Lysine + 0.00190207 Lysyl-phosphotidylglycerol + 0.0888421 L-Methionine + 0.136979 Mg2+ + 0.00272707 Minor teichoic acid + 0.0403973 NAD+ + 0.0233436 NADP+ + 0.000523068 NADPH + 0.0890909 Peptidoglycan subunit + 0.049201 Phosphatidylethanolamine + 0.0154626 Phosphatidylglycerol(1-) + 0.150028 L-Phenylalanine + 0.120013 L-Proline + 0.213942 L-Serine + 0.00580596 3-D-Triglucosyl-1,2-diacylglycerol + 0.178517 L-Threonine + 0.031356 L-Tryptophan + 0.149612 L-Tyrosine + 0.035428 UTP + 0.251773 L-Valine -> 32.5154 ADP + 11.8135 H+ + 32.5024 Phosphate + 0.161848 Diphosphate in the cytosol. C. therm biomass objective function for cellobiose grown cultures  (2% DCW corresponds to cellulase), no gene assigned. Closed in the default model.
- 45 CDP-glycerol + UDP-N-acetyl-D-glucosamine + UDP-N-acetyl-D-mannosamine -> CMP + Glycerol teichoic acid + H+ + UDP + UMP in the cytosol. Glycerol Teichoic Acid Synthesis, no gene assigned.
- 45 D-Alanine + 45 ATP + 45 CDP-glycerol + 45 H2O + UDP-N-acetyl-D-glucosamine + UDP-N-acetyl-D-mannosamine -> Alanyl-glycerol teichoic acid + 45 AMP + 45 CMP + 90 H+ + 45 Diphosphate + UDP + UMP in the cytosol. Alanyl Teichoic Acid Synthesis, no gene assigned.
- 45 CDP-glycerol + 45 H2O + UDP-N-acetyl-D-glucosamine + UDP-N-acetyl-D-mannosamine + 45 UDPglucose -> 45 CMP + Glucosyl-glycerol teichoic acid + 90 H+ + UDP + UMP in the cytosol. Glucosyl Teichoic Acid Synthesis, no gene assigned.
- GTP + H2O -> Formamidopyrimidine nucleoside triphosphate in the cytosol. GTP 7,8-8,9-dihydrolase Folate biosynthesis EC:3.5.4.16, encoded by folE.
- Formamidopyrimidine nucleoside triphosphate + H2O -> 2,5-Diaminopyrimidine nucleoside triphosphate + Formate + H+ in the cytosol. Formamidopyrimidine nucleoside triphosphate 7,8-8,9-dihydrolase Folate biosynthesis EC:3.5.4.16, encoded by folE.
- 2,5-Diaminopyrimidine nucleoside triphosphate <-> 2,5-Diamino-6-(5-triphosphoryl-3,4-trihydroxy-2-oxopentyl)- amino-4-oxopyrimidine in the cytosol. 2,5-Diaminopyrimidine nucleoside triphosphate mutase, encoded by folE.
- D-4-Hydroxy-2-oxoglutarate <-> Glyoxylate + Pyruvate in the cytosol. D-4-Hydroxy-2-oxoglutarate glyoxylate-lyase, encoded by CLO1313_RS07685 or CLO1313_RS08660.
- L-Alanine + Glyoxylate <-> Glycine + Pyruvate in the cytosol. Alanine glyoxylate aminotransferase, encoded by CLO1313_RS09935.
- 5,6,7,8-tetrahydromethanopterin + L-Serine <-> Glycine + H2O + 5,10-Methylenetetrahydromethanopterin in the cytosol. 5,10-methylenetetrahydromethanopterin:glycine hydroxymethyltransferase, encoded by CLO1313_RS05865.
- L-Aspartate 4-semialdehyde + Pyruvate -> 2,3-Dihydrodipicolinate + 2 H2O + H+ in the cytosol. L-Aspartate-4-semialdehyde hydro-lyase (adding pyruvate and cyclizing), encoded by CLO1313_RS06370.
- NADP+ + 2,3,4,5-Tetrahydrodipicolinate <-> 2,3-Dihydrodipicolinate + H+ + NADPH in the cytosol. Dihydrodipicolinate reductase (NADPH), encoded by CLO1313_RS06365 or dapB.
- 2-(alpha-Hydroxyethyl)thiamine diphosphate + Pyruvate -> 2-Acetolactate + Thiamine diphosphate in the cytosol. 2-Acetolactate pyruvate-lyase (carboxylating), encoded by ilvB or CLO1313_RS00535 or ilvB.
- H2O + UTP -> H+ + Diphosphate + UMP in the cytosol. Uridine triphosphate pyrophosphohydrolase Pyrimidine metabolism EC:3.6.1.19, encoded by CLO1313_RS01245 or CLO1313_RS00435 or CLO1313_RS10355.
- NAD+ + D-erythro-3-Methylmalate -> 2-Oxobutanoate + CO2 + NADH in the cytosol. Methylmalate oxidoreductase(NAD), encoded by leuB.
- 2-Oxobutanoate + CoA + 2 Ferredoxin (oxidized form 4:2) -> CO2 + 2 Ferredoxin (reduced form 4:2) + H+ + Propanoyl-CoA in the cytosol. 2-oxobutanoate:ferredoxin 2-oxidoreductase (CoA-propanoylating), encoded by porA or porA or CLO1313_RS00130 or CLO1313_RS01950 or CLO1313_RS00120 or CLO1313_RS00115 or (CLO1313_RS01940 and CLO1313_RS01935).
- 2-C-methyl-D-erythritol 2,4-cyclodiphosphate + 2 Ferredoxin (reduced form 4:2) + H+ -> 2 Ferredoxin (oxidized form 4:2) + 1-hydroxy-2-methyl-2-(E)-butenyl 4-diphosphate + H2O in the cytosol. 4-hydroxy-3-methylbut-2-en-1-yl-diphosphate:oxidized ferredoxin oxidoreductase, encoded by CLO1313_RS06195.
- 2-Oxoglutarate + CoA + 2 Ferredoxin (oxidized form 4:2) -> CO2 + 2 Ferredoxin (reduced form 4:2) + H+ + Succinyl-CoA in the cytosol. 2-oxoglutarate:ferredoxin oxidoreductase (decarboxylating), encoded by CLO1313_RS06865 or CLO1313_RS06855 or CLO1313_RS06870.
- 2 Ferredoxin (reduced form 4:2) + 3 H+ + NADH <-> 2 Ferredoxin (oxidized form 4:2) + 2 Hydrogen + NAD+ in the cytosol. Bifurcating Hydrogenase, encoded by (CLO1313_RS07925 and CLO1313_RS11095 and hydE and hydE) and (CLO1313_RS09060 and CLO1313_RS09065 and CLO1313_RS09070).
- 1-hydroxy-2-methyl-2-(E)-butenyl 4-diphosphate + H+ + NADPH -> H2O + Isopentenyl diphosphate + NADP+ in the cytosol. isopentenyl-diphosphate:NAD(P)+ oxidoreductase, encoded by CLO1313_RS15600.
- Farnesyl diphosphate + 4 Isopentenyl diphosphate -> All-trans-Heptaprenyl diphosphate + 4 Diphosphate in the cytosol. Heptaprenyl pyrophosphate synthase, encoded by CLO1313_RS08450 or CLO1313_RS08455.
- 12 H+ + 6 (S)-Methylmalonyl-CoA + 6 NADPH + Propanoyl-CoA -> 6-Deoxyerythronolide B + 6 CO2 + 7 CoA + H2O + 6 NADP+ in the cytosol. propanoyl-CoA:(2S)-methylmalonyl-CoA malonyltransferase (cyclizing);, encoded by CLO1313_RS10625.
- H+ + NADH + Propanoyl-CoA -> CoA + NAD+ + Propanal in the cytosol. Propanoyl-CoA reductase (NADH), encoded by CLO1313_RS09095 or CLO1313_RS14795.
- H+ + NADH + Propanal -> NAD+ + 1-Propanol in the cytosol. Aldehyde dehydrogenase propanal NAD, encoded by CLO1313_RS09095.
- H+ + NADPH + Propanal -> NADP+ + 1-Propanol in the cytosol. Aldehyde dehydrogenase propanal NADP, encoded by CLO1313_RS09095.
- H+ + NADPH + Propanoyl-CoA -> CoA + NADP+ + Propanal in the cytosol. Propanoyl-CoA reductase (NADPH), encoded by CLO1313_RS09095 or CLO1313_RS14795.
- Dimethylallyl diphosphate + tRNA <-> tRNA containing 6-isopentenyladenosine + Diphosphate in the cytosol. delta2-isopentenyl-diphosphate:tRNA isopentenyltransferase, encoded by CLO1313_RS07320.
- L-Carnosine + H2O <-> Beta-Alanine + L-Histidine in the cytosol. Nalpha-(beta-alanyl)-L-histidine hydrolase, encoded by CLO1313_RS03625.
- UDP-D-glucuronate <-> UDP-L-iduronate in the cytosol. UDP-glucuronate 5-epimerase, encoded by CLO1313_RS10115 or CLO1313_RS04570.
- 2-Dehydro-3-deoxy-D-gluconate + NAD+ <-> 4S 4 6 Dihydroxy 2 5 dioxohexanoate + H+ + NADH in the cytosol. 2-Dehydro-3-deoxy-D-gluconate:NAD+ 5-oxidoreductase, encoded by CLO1313_RS04200.
- CDP-diacylglycerol + Glycerol 3-phosphate -> CMP + H+ + Phosphatidylglycerophosphate in the cytosol. CDP-diacylglycerol:sn-glycerol-3-phosphate 3-phosphatidyltransferase, encoded by pgsA.
- H2O + Phosphatidylglycerophosphate -> Phosphatidylglycerol(1-) + Phosphate in the cytosol. Phosphatidylglycerophosphatase, no gene assigned.
- CDP-diacylglycerol + Phosphatidylglycerol(1-) -> Cardiolipin + CMP in the cytosol. CDP-diacylglycerol:phosphatidylglycerol 3-phosphatidyltransferase, encoded by cls.
- H+ + 2 Phosphatidylglycerol(1-) -> Cardiolipin + Glycerol in the cytosol. cardiolipin synthase, encoded by cls.
- S-Adenosyl-L-methionine + Caffeoyl-CoA <-> S-Adenosyl-L-homocysteine + Feruloyl-CoA + H+ in the cytosol. S-Adenosyl-L-methionine:caffeoyl-CoA 3-O-methyltransferase, encoded by CLO1313_RS06135.
- 5-Hydroxyferuloyl-CoA + S-Adenosyl-L-methionine <-> S-Adenosyl-L-homocysteine + H+ + Sinapoyl-CoA in the cytosol. S-adenosyl-L-methionine:caffeoyl-CoA 3-O-methyltransferase, encoded by CLO1313_RS06135.
- 3-Hydroxybutanoyl-CoA + NADP+ <-> Acetoacetyl-CoA + H+ + NADPH in the cytosol. (R)-3-Hydroxybutanoyl-CoA:NADP+ oxidoreductase, encoded by fabG.
- D-Fructose 6-phosphate + Diphosphate -> Beta-D-Fructose 1,6-bisphosphate + H+ + Phosphate in the cytosol. PPi:D-fructose-6-phosphate 6-phosphotransferase, encoded by pfkA or CLO1313_RS09485 or CLO1313_RS05115 or CLO1313_RS05100.
- L-2-Amino-6-oxoheptanedioate + H+ + NADPH + Ammonia -> Meso-2,6-Diaminoheptanedioate + H2O + NADP+ in the cytosol. meso-2,6-diaminoheptanedioate:NADP+ oxidoreductase (deaminating), encoded by CLO1313_RS06575.
- R Acetoin + H+ + NADH -> (R,R)-Butane-2,3-diol + NAD+ in the cytosol. (R,R)-Butane-2,3-diol:NAD+ oxidoreductase, no gene assigned.
- ATP + H+ + Nicotinate D-ribonucleotide -> Deamino-NAD+ + Diphosphate in the cytosol. Nicotinate nucleotide adenylyltransferase, encoded by CLO1313_RS05180.
- L-Histidinol + NAD+ -> H+ + L-Histidinal + NADH in the cytosol. L-Histidinol:NAD+ oxidoreductase, encoded by hisD.
- H2O + L-Histidinal + NAD+ -> 2 H+ + L-Histidine + NADH in the cytosol. L-histidinal:NAD+ oxidoreductase, encoded by hisD.
- Cephalosporin C + H2O -> Acetate + Deacetylcephalosporin C + H+ in the cytosol. Cephalosporin-C acetylhdrolase, encoded by CLO1313_RS03130.
- Cephalosporin C + CoA <-> Acetyl-CoA + Deacetylcephalosporin C in the cytosol. acetyl-CoA:deacetylcephalosporin-C O-acetyltransferase, no gene assigned.
- Acetyl-CoA + AMP + H+ -> Acetyl adenylate + CoA in the cytosol. acetyl adenylate:CoA acetyltransferase, encoded by CLO1313_RS08515.
- Acetyl adenylate + Diphosphate -> Acetate + ATP + H+ in the cytosol. ATP:acetate adenylyltransferase, encoded by CLO1313_RS08515.
- 3-Hydroxypropanoate + ATP + CoA -> 3-Hydroxypropionyl-CoA + ADP + Phosphate in the cytosol. 3-hydroxypropionyl-CoA synthetase (ADP-forming), encoded by CLO1313_RS10635 or CLO1313_RS10090 or CLO1313_RS03505 or CLO1313_RS13085.
- H+ + NADH + UDP-N-acetyl-3-O-(1-carboxyvinyl)-D-glucosamine -> NAD+ + UDP-N-acetylmuramate in the cytosol. UDP-N-acetylmuramate:NAD+ oxidoreductase, encoded by CLO1313_RS10735.
- D-Tagatose 6-phosphate + UTP -> H+ + D-Tagatose 1,6-biphosphate + UDP in the cytosol. Phosphofructokinase (tagatose, UTP), encoded by pfkA or CLO1313_RS09485.
- ITP + D-Tagatose 6-phosphate -> H+ + IDP + D-Tagatose 1,6-biphosphate in the cytosol. Phosphofructokinase (tagatose, ITP), encoded by pfkA or CLO1313_RS09485.
- 4-Trimethylammoniobutanal + H2O + NAD+ -> Gamma-butyrobetaine + 2 H+ + NADH in the cytosol. 4-Trimethylammoniobutanal:NAD+ 1-oxidoreductase, encoded by CLO1313_RS14795.
- beta-D-Galactosyl-1,4-beta-D-glucosylceramide + H2O <-> D-Galactose + D-glucosyl-N-acylsphingosine in the cytosol. beta-D-Galactosyl-1,4-beta-D-glucosylceramide galactohydrolase, encoded by CLO1313_RS14535.
- CDP-4-dehydro-6-deoxy-D-glucose + H+ + NADPH -> CDP-4-dehydro-3,6-dideoxy-D-glucose + H2O + NADP+ in the cytosol. CDP 4 dehydro 6 deoxyglucose reductase (NADP), encoded by CLO1313_RS00755.
- 4 H+ + 3 NADPH + Selenite -> 3 H2O + 3 NADP+ + Selenide in the cytosol. Hydrogen selenide:NADP+ oxidoreductase, encoded by trxB or CLO1313_RS13385 or CLO1313_RS13285.
- S-Adenosyl-L-methionine + Selenide -> S-Adenosyl-L-homocysteine + Methaneselenol in the cytosol. S-adenosyl-L-methionine:hydrogen-selenide Se-methyltransferase, no gene assigned.
- Citramalate <-> Citraconate + H2O in the cytosol. (R)-2-Methylmalate hydro-lyase, encoded by leuC or leuD.
- Glutaconyl-1-CoA + H2O <-> 2-Hydroxyglutaryl-CoA in the cytosol. 2-hydroxyglutaryl-CoA dehydratase, encoded by CLO1313_RS15230 or CLO1313_RS01215 or CLO1313_RS14765 or CLO1313_RS03370.
- N-Acetylmuramoyl-Ala + H2O -> N-Acetylmuramate + L-Alanine in the cytosol. N-Acetylmuramoyl-Ala amidohydrolase, encoded by CLO1313_RS12060 or CLO1313_RS05990 or cwlD or CLO1313_RS06095 or CLO1313_RS10375 or sleB or sleB.
- CTP + N-Glycoloyl-neuraminate -> CMP-N-glycoloylneuraminate + Diphosphate in the cytosol. CTP:N-glycoloylneuraminate cytidylyltransferase, encoded by CLO1313_RS01160.
- 2-Amino-4-hydroxy-6-(erythro-1,2,3-trihydroxypropyl)dihydropteridine triphosphate + H2O -> 2,5-Diamino-6-(5-triphosphoryl-3,4-trihydroxy-2-oxopentyl)- amino-4-oxopyrimidine in the cytosol. 2-Amino-4-hydroxy-6-(erythro-1,2,3-trihydroxypropyl) dihydropteridine triphosphate 7,8-8,9-dihydrolase Folate biosynthesis EC:3.5.4.16, encoded by folE.